One subsystem of SRR9206234.asm1 (Gibbons-Lab/2021_microbiome_course_data), a genome-scale metabolic model of an organism or community that the file does not name: 4 reactions and 2 genes.
The model file names no subsystems; reactions are grouped by the subsystem or pathway that their identifiers have in BiGG, VMH, KEGG or MetaCyc, so a group may be only a fragment of its pathway.

reaction | equation | compartment | EC | gene rule | PMID
Alpha-glucuronidase, de-branching xylan | H2O + Xylan (4 backbone units, 1 glcur side chain) <-> D-Glucuronate + Xylotetraose | cytosol | - | - | -
Exo-xylosidase | 3 H2O + Xylotetraose <-> 4 D-Xylose | cytosol | - | k141_56_15 or k141_89_368 | -
Exo-xylosidase | 2 H2O + Xylotriose <-> 3 D-Xylose | cytosol | - | k141_56_15 or k141_89_368 | -
Exo-xylosidase | H2O + Xylobiose <-> 2 D-Xylose | cytosol | - | k141_56_15 or k141_89_368 | -

Genes: k141_56_15, k141_89_368

Subsystem: Xylan Metabolism